Glutathione metabolism - Polaribacter sp. MED152
KEGG pathway pom00480
Organism: Polaribacter sp. MED152 (Prokaryotes > Bacteria > Bacteroidota > Polaribacter)
Derived from the reference map by orthology, which does not show that the pathway is active here.
Class: Metabolism > Metabolism of other amino acids

[Reactions]
  5-Oxoproline => L-Glutamate. ATP + 5-Oxoproline + 2 H2O <=> ADP + Orthophosphate + L-Glutamate (R00251, EC 3.5.2.9). Catalysed by 5-oxoprolinase (ATP-hydrolysing) subunit A: MED152_11864; 5-oxoprolinase (ATP-hydrolysing) subunit C: MED152_11874.
  NADPH + Glutathione disulfide => NADP+ + Glutathione. 2 Glutathione + NADP+ <=> Glutathione disulfide + NADPH + H+ (R00115, EC 1.8.1.7). Catalysed by glutathione reductase (NADPH): MED152_07885.
  Glutathione => Glutathione disulfide. Hydrogen peroxide + 2 Glutathione <=> Glutathione disulfide + 2 H2O (R00274, EC 1.11.1.9). Catalysed by glutathione peroxidase: bsaA (MED152_05385).
  Glutathione => Cys-Gly + L-Glutamate. Glutathione + H2O <=> Cys-Gly + L-Glutamate (R00494, EC 3.4.19.13). Catalysed by gamma-glutamyltranspeptidase / glutathione hydrolase: ggt (MED152_04680).
  Cys-Gly => Glycine + L-Cysteine. Cys-Gly + H2O <=> L-Cysteine + Glycine (R00899, EC 3.4.11.2, 3.4.13.-). Catalysed by aminopeptidase N: MED152_02875, MED152_06105; dipeptidase D: MED152_04940.
  Glutathione + L-Amino acid => (5-L-Glutamyl)-L-amino acid + Cys-Gly. Glutathione + L-Amino acid <=> Cys-Gly + (5-L-Glutamyl)-L-amino acid (R01262, EC 2.3.2.2). Catalysed by gamma-glutamyltranspeptidase / glutathione hydrolase: ggt.
  R-S-Glutathione => R-S-Cysteinylglycine + L-Glutamate. R-S-Glutathione + H2O <=> R-S-Cysteinylglycine + L-Glutamate (R03916, EC 2.3.2.2). Catalysed by gamma-glutamyltranspeptidase / glutathione hydrolase: ggt.
  R-S-Cysteinylglycine => S-Substituted L-cysteine + Glycine. R-S-Cysteinylglycine + H2O <=> S-Substituted L-cysteine + Glycine (R04951, EC 3.4.11.2, 3.4.13.-). Catalysed by aminopeptidase N: MED152_02875, MED152_06105; dipeptidase D: MED152_04940.
  NADP+ => NADPH. Isocitrate + NADP+ <=> 2-Oxoglutarate + CO2 + NADPH + H+ (R00267, EC 1.1.1.42). Catalysed by isocitrate dehydrogenase: icd (MED152_04335).
  NADP+ => NADPH. 6-Phospho-D-gluconate + NADP+ <=> D-Ribulose 5-phosphate + CO2 + NADPH + H+ (R01528, EC 1.1.1.44). Catalysed by 6-phosphogluconate dehydrogenase: MED152_09795.
